Pentose and glucuronate interconversions in Chlamydia trachomatis serovar D (strain D-LC)
Subsystem of Path2Models BMID000000142123, a genome-scale metabolic model of Chlamydia trachomatis serovar D (strain D-LC). It holds 1 reaction and 2 genes.
The model assigns no subsystems; reactions are grouped by the KEGG pathway of their KEGG reaction, so a group may be only a fragment of its pathway. Arrows are two-way because the pipeline did not curate directions.

- D-xylulose 5-phosphate(2-) <-> D-ribulose 5-phosphate(2-) in the intracellular. D-Ribulose-5-phosphate 3-epimerase (EC 5.1.3.1), encoded by CTDLC_0121 or MetaCyc_GJU4_125_MONOMER.

Genes: CTDLC_0121, MetaCyc_GJU4_125_MONOMER